Organism: Rattus norvegicus
Category: Metabolic

Description:
A triglyceride (TG, triacylglycerol, TAG, or triacylglyceride) is an ester derived from glycerol and three fatty acids. Triglycerides are the main constituents of body fat in humans and other animals, as well as vegetable fat. They are also present in the blood to enable the bidirectional transference of adipose fat and blood glucose from the liver, and are a major component of human skin oils (Wikipedia). De novo biosynthesis of triglycerides is also known as the phosphatidic acid pathway, and it is mainly associated with the liver and adipose tissue. All membrane-localized enzymes are coloured dark green in the image. First, dihydroxyacetone phosphate (or glycerone phosphate) from glycolysis is used by the cytosolic enzyme glycerol-3-phosphate dehydrogenase [NAD(+)] to synthesize sn-glycerol 3-phosphate. Second, the mitochondrial outer membrane enzyme glycerol-3-phosphate acyltransferase esterifies an acyl-group to the sn-1 position of sn-glycerol 3-phosphate to form 1-acyl-sn-glycerol 3-phosphate (lysophosphatidic acid or LPA). The next three steps are localized to the endoplasmic reticulum membrane. The enzyme 1-acyl-sn-glycerol-3-phosphate acyltransferase converts LPA into phosphatidic acid (1,2-diacyl-sn-glycerol 3-phosphate) by esterifying an acyl-group to the sn-2 position of the glycerol backbone. Next, magnesium-dependent phosphatidate phosphatase catalyzes the conversion of phosphatidic acid into diacylglycerol. Last, the enzyme diacylglycerol O-acyltransferase synthesizes triacylglycerol from diacylglycerol and a fatty acyl-CoA.

Steps:
1. NADH + Dihydroxyacetone phosphate + Hydrogen Ion => NAD + Glycerol 3-phosphate; catalysed by Glycerol-3-phosphate dehydrogenase [NAD(+)], cytoplasmic (Gpd1l)
2. Docosanoyl-CoA + Glycerol 3-phosphate => Coenzyme A + LPA(22:0/0:0); catalysed by Glycerol-3-phosphate acyltransferase 2, mitochondrial (Gpat2)
3. Transport: LPA(22:0/0:0) [Mitochondrial Outer Membrane] => LPA(22:0/0:0) [Endoplasmic Reticulum Membrane]
4. Anteisopentacosanoyl-CoA + LPA(22:0/0:0) => Coenzyme A + PA(22:0/a-25:0); catalysed by 1-acylglycerol-3-phosphate O-acyltransferase 1
5. Water + PA(22:0/a-25:0) => DG(22:0/a-25:0/0:0) + Phosphate; catalysed by Lipin 2
6. DG(22:0/a-25:0/0:0) + Isooctadecanoyl-CoA => Coenzyme A + TG(22:0/a-25:0/i-18:0); catalysed by Diacylglycerol O-acyltransferase (Dgat1)

Linked pathways:
Glycolysis via Dihydroxyacetone phosphate

Proteins:
Glycerol-3-phosphate dehydrogenase [NAD(+)] (Gpd1l, D3ZAP9); Glycerol-3-phosphate acyltransferase 2, mitochondrial (Gpat2, D3ZI76); 1-acylglycerol-3-phosphate O-acyltransferase 1; Lipin 2; Diacylglycerol O-acyltransferase 1 (Dgat1, Q9ERM3)

Metabolites:
Anteisopentacosanoyl-CoA; Coenzyme A; DG(22:0/a-25:0/0:0); Dihydroxyacetone phosphate; Docosanoyl-CoA; Glycerol 3-phosphate; Hydrogen Ion; Isooctadecanoyl-CoA; LPA(22:0/0:0); NAD; NADH; PA(22:0/a-25:0); Phosphate; TG(22:0/a-25:0/i-18:0); Water

Pathway: De Novo Triacylglycerol Biosynthesis TG(22:0/a-25:0/i-18:0) (SMP0106275, PW107316)